100886.0 (lanl/friendlyNets): superpathway of chorismate metabolism
Organism: Catenibacterium mitsuokai
3 reactions.
The model file names no subsystems; reactions are grouped by the subsystem or pathway that their identifiers have in BiGG, VMH, KEGG or MetaCyc, so a group may be only a fragment of its pathway.

1. 1,4-dihydroxy-2-naphthoate octaprenyltransferase, EC 2.5.1.74
   1-4-Dihydroxy-2-naphthoate + Farnesylfarnesylgeraniol => 2-Demethylmenaquinol 8 + CO2 + PPi  (cytosol)

2. S-adenosylmethione:2-demthylmenaquinole methyltransferase (menaquinone 8), EC 2.1.1.163
   S-Adenosyl-L-methionine + 2-Demethylmenaquinol 8 => S-Adenosyl-homocysteine + H+ + Menaquinol 8  (cytosol)

3. 5-demethylubiquinone-8 methyltransferase, EC 2.1.1.64
   S-Adenosyl-L-methionine + 2-Octaprenyl-3-methyl-5-hydroxy-6-methoxy-1,4-benzoquinone => S-Adenosyl-homocysteine + H+ + Ubiquinol-8  (cytosol)